SRR9220687.asm1 (Gibbons-Lab/2021_microbiome_course_data): PHAs Metabolism
Organism: an organism or community that the file does not name
82 reactions and 2 genes.
The model file names no subsystems; reactions are grouped by the subsystem or pathway that their identifiers have in BiGG, VMH, KEGG or MetaCyc, so a group may be only a fragment of its pathway.

1. 3R  3 Hydroxyacyl CoANADP oxidoreductase, EC 1.1.1.36
   3-Oxodecanoyl-CoA + H+ + NADPH <-> (R)-Hydroxydecanoyl-CoA + NADP+  (cytosol)
   Genes: k141_12_317

2. R hydroxy acyl CoA thioesterase  C100
   (R)-Hydroxydecanoyl-CoA + H2O -> 3 hydroxydecanoic acid + CoA + H+  (cytosol)
   Genes: k141_21_460

3. 3R  3 Hydroxyacyl CoANADP oxidoreductase
   3 oxo 4Z decenoyl CoA + H+ + NADPH <-> 3 Hydroxy 4Z decenoyl CoA + NADP+  (cytosol)
   Genes: k141_12_317

4. 3 hydroxyacyl Coa dehydratase   R  3 hydroxy  4Z  decenyl CoA
   3 Hydroxy 4Z decenoyl CoA <-> 2 trans 4 cis decadienoyl CoA + H2O  (cytosol)

5. R hydroxy phenyl acyl CoA thioesterase  C101
   3 Hydroxy 4Z decenoyl CoA + H2O -> 3 Hydroxy 4Z decenic acid + CoA + H+  (cytosol)
   Genes: k141_21_460

6. R 3 Hydroxyacid Acyl CoA Synthetase  C101
   3 Hydroxy 4Z decenic acid + ATP + CoA -> 3 Hydroxy 4Z decenoyl CoA + AMP + Diphosphate  (cytosol)

7. R  Hydroxyacyl CoANADP oxidoreductase
   3-Oxododecanoyl-CoA + H+ + NADPH <-> (R)-3-Hydroxydodecanoyl-CoA + NADP+  (cytosol)
   Genes: k141_12_317

8. R hydroxy acyl CoA thioesterase  C120
   (R)-3-Hydroxydodecanoyl-CoA + H2O -> 3 Hydroxydodecanoic acid + CoA + H+  (cytosol)
   Genes: k141_21_460

9. R 3 Hydroxyacid Acyl CoA Synthetase  C120
   3 Hydroxydodecanoic acid + ATP + CoA -> (R)-3-Hydroxydodecanoyl-CoA + AMP + Diphosphate  (cytosol)

10. R  Hydroxyacyl CoANADP oxidoreductase
   3 oxo 5Z dodedecenyl CoA + H+ + NADPH <-> (R)-Hydroxydodecanoyl-5-en-CoA + NADP+  (cytosol)
   Genes: k141_12_317

11. 3 hydroxyacyl Coa dehydratase   3R  3 hydroxy  5Z  dodedecenyl CoA
   (R)-Hydroxydodecanoyl-5-en-CoA <-> Trans cis dodedeca 2 5 dienoyl CoA + H2O  (cytosol)

12. R hydroxy acyl CoA thioesterase  C121
   (R)-Hydroxydodecanoyl-5-en-CoA + H2O -> 3 Hydroxydodecanoic 5 en acid + CoA + H+  (cytosol)
   Genes: k141_21_460

13. R 3 Hydroxyacid Acyl CoA Synthetase  C121
   3 Hydroxydodecanoic 5 en acid + ATP + CoA -> (R)-Hydroxydodecanoyl-5-en-CoA + AMP + Diphosphate  (cytosol)

14. R  Hydroxyacyl CoANADP oxidoreductase
   3 oxo 6Z dodedecenyl CoA + H+ + NADPH <-> 3 hydroxy 6Z dodedecenyl CoA + NADP+  (cytosol)
   Genes: k141_12_317

15. 3 hydroxyacyl Coa dehydratase   R  3 hydroxy  6Z  dodedecenyl CoA
   3 hydroxy 6Z dodedecenyl CoA <-> Trans cis dodedec 2 6 dienoyl CoA + H2O  (cytosol)

16. R hydroxy acyl CoA thioesterase  C121d6
   3 hydroxy 6Z dodedecenyl CoA + H2O -> 3 Hydroxydodecanoic 6 en acid + CoA + H+  (cytosol)
   Genes: k141_21_460

17. R 3 Hydroxyacid Acyl CoA Synthetase  C121d6
   3 Hydroxydodecanoic 6 en acid + ATP + CoA -> 3 hydroxy 6Z dodedecenyl CoA + AMP + Diphosphate  (cytosol)

18. 3R  3 Hydroxyacyl CoANADP oxidoreductase, EC 1.1.1.36
   3-Oxotetradecanoyl-CoA + H+ + NADPH <-> (R)-3-hydroxytetradecanoyl-coa + NADP+  (cytosol)
   Genes: k141_12_317

19. R hydroxy acyl CoA thioesterase  C140
   (R)-3-hydroxytetradecanoyl-coa + H2O -> 3 Hydroxytetradecanoic acid + CoA + H+  (cytosol)
   Genes: k141_21_460

20. R  Hydroxyacyl CoANADP oxidoreductase
   3 oxo 5Z tetradecenyl CoA + H+ + NADPH <-> 3 hydroxy 5Z tetradecenyl CoA + NADP+  (cytosol)
   Genes: k141_12_317

21. 3 hydroxyacyl Coa dehydratase   3R  3 hydroxy  5Z  tetradecenyl CoA
   3 hydroxy 5Z tetradecenyl CoA <-> H2O + Trans cis tetradeca 2 5 dienoyl CoA  (cytosol)

22. R hydroxy acyl CoA thioesterase  C141
   3 hydroxy 5Z tetradecenyl CoA + H2O -> 3 hydroxy 5Z tetradecenic acid + CoA + H+  (cytosol)
   Genes: k141_21_460

23. R 3 Hydroxyacid Acyl CoA Synthetase  C141
   3 hydroxy 5Z tetradecenic acid + ATP + CoA -> 3 hydroxy 5Z tetradecenyl CoA + AMP + Diphosphate  (cytosol)

24. R  Hydroxyacyl CoANADP oxidoreductase
   3 oxo 7Z tetradecenyl CoA + H+ + NADPH <-> (R)-3-hydroxy-cis-myristol-7-eoyl-CoA + NADP+  (cytosol)
   Genes: k141_12_317

25. 3 hydroxyacyl Coa dehydratase   3R  3 hydroxy  7Z  tetradecenyl CoA
   (R)-3-hydroxy-cis-myristol-7-eoyl-CoA <-> H2O + Trans cis tetradeca 2 7 dienoyl CoA  (cytosol)

26. R hydroxy acyl CoA thioesterase  C141
   (R)-3-hydroxy-cis-myristol-7-eoyl-CoA + H2O -> 3 hydroxy cis myristol 7 en + CoA + H+  (cytosol)
   Genes: k141_21_460

27. R 3 Hydroxyacid Acyl CoA Synthetase  C141
   3 hydroxy cis myristol 7 en + ATP + CoA -> (R)-3-hydroxy-cis-myristol-7-eoyl-CoA + AMP + Diphosphate  (cytosol)

28. R  Hydroxyacyl CoANADP oxidoreductase
   3 oxo 5Z 8Z tetradec dienyl CoA + H+ + NADPH <-> 3 hydroxy 5Z 8Z tetradecedienyl CoA + NADP+  (cytosol)
   Genes: k141_12_317

29. 3 hydroxyacyl Coa dehydratase   3R  3 hydroxy 5Z 8Z  tetradecedienyl CoA
   3 hydroxy 5Z 8Z tetradecedienyl CoA <-> H2O + Trans cis cis tetradec 2 5 8 trienoyl CoA  (cytosol)

30. R hydroxy acyl CoA thioesterase  C142
   3 hydroxy 5Z 8Z tetradecedienyl CoA + H2O -> 3 hydroxy 5Z 8Z tetradecedienic acid + CoA + H+  (cytosol)
   Genes: k141_21_460

31. R 3 Hydroxyacid Acyl CoA Synthetase  C142
   3 hydroxy 5Z 8Z tetradecedienic acid + ATP + CoA -> 3 hydroxy 5Z 8Z tetradecedienyl CoA + AMP + Diphosphate  (cytosol)

32. 3R  3 Hydroxyacyl CoANADP oxidoreductase, EC 1.1.1.36
   3-Oxohexanoyl-CoA + H+ + NADPH <-> (R)-Hydroxyhexanoyl-CoA + NADP+  (cytosol)
   Genes: k141_12_317

33. R hydroxy acyl CoA thioesterase  C60
   (R)-Hydroxyhexanoyl-CoA + H2O -> 3 hydroxyhexanoic acid + CoA + H+  (cytosol)
   Genes: k141_21_460

34. R 3 Hydroxyacid Acyl CoA Synthetase  C60
   3 hydroxyhexanoic acid + ATP + CoA -> (R)-Hydroxyhexanoyl-CoA + AMP + Diphosphate  (cytosol)

35. 3R  3 Hydroxyacyl CoANADP oxidoreductase
   3 oxoheptanoyl CoA + H+ + NADPH <-> 3 Hydroxyheptanoyl CoA + NADP+  (cytosol)
   Genes: k141_12_317

36. 3 hydroxyacyl Coa dehydratase   3R  3 hydroxyheptanoyl CoA
   3 Hydroxyheptanoyl CoA <-> H2O + Hep 2 enoyl CoA  (cytosol)

37. R hydroxy acyl CoA thioesterase  C70
   3 Hydroxyheptanoyl CoA + H2O -> 3 hydroxyheptanoic acid + CoA + H+  (cytosol)
   Genes: k141_21_460

38. R 3 Hydroxyacid Acyl CoA Synthetase  C70
   3 hydroxyheptanoic acid + ATP + CoA -> 3 Hydroxyheptanoyl CoA + AMP + Diphosphate  (cytosol)

39. 3R  3 Hydroxyacyl CoANADP oxidoreductase, EC 1.1.1.36
   3-Oxooctanoyl-CoA + H+ + NADPH <-> (R)-Hydroxyoctanoyl-CoA + NADP+  (cytosol)
   Genes: k141_12_317

40. R hydroxy acyl CoA thioesterase  C80
   (R)-Hydroxyoctanoyl-CoA + H2O -> 3 hydroxyoctanoic acid + CoA + H+  (cytosol)
   Genes: k141_21_460

41. 3R  3 Hydroxyacyl CoANADP oxidoreductase
   3 Oxononanoyl CoA + H+ + NADPH <-> 3 Hydroxynonanoyl CoA + NADP+  (cytosol)
   Genes: k141_12_317

42. 3 hydroxyacyl Coa dehydratase   3R  3 hydroxynonanoyl CoA
   3 Hydroxynonanoyl CoA <-> H2O + Nona 2 enoyl CoA  (cytosol)

43. R hydroxy acyl CoA thioesterase  C90
   3 Hydroxynonanoyl CoA + H2O -> 3 hydroxynonanoic acid + CoA + H+  (cytosol)
   Genes: k141_21_460

44. R 3 Hydroxyacid Acyl CoA Synthetase  C90
   3 hydroxynonanoic acid + ATP + CoA -> 3 Hydroxynonanoyl CoA + AMP + Diphosphate  (cytosol)

45. R  Hydroxyacyl CoANADP oxidoreductase
   3 Oxophenyldecanoyl CoA + H+ + NADPH <-> 3 Hydroxyphenyldecanoyl CoA + NADP+  (cytosol)
   Genes: k141_12_317

46. 3 hydroxyacyl Coa dehydratase   3R  3 hydroxyphenyldecanoyl CoA
   3 Hydroxyphenyldecanoyl CoA <-> H2O + Phenyl deca 2 enoyl CoA  (cytosol)

47. R hydroxy phenyl acyl CoA thioesterase  Phenyl C100
   3 Hydroxyphenyldecanoyl CoA + H2O -> 3 Hydroxy 10 phenyldecanoic acid + CoA + H+  (cytosol)
   Genes: k141_21_460

48. R 3 Hydroxyacid Acyl CoA Synthetase  Phenyl C100
   3 Hydroxy 10 phenyldecanoic acid + ATP + CoA -> 3 Hydroxyphenyldecanoyl CoA + AMP + Diphosphate  (cytosol)

49. R  Hydroxyacyl CoANADP oxidoreductase
   3 Oxophenylbutanoyl CoA + H+ + NADPH <-> 3 Hydroxyphenylbutanoyl CoA + NADP+  (cytosol)
   Genes: k141_12_317

50. 3 hydroxyacyl Coa dehydratase   3R  3 hydroxyphenylbutanoyl CoA
   3 Hydroxyphenylbutanoyl CoA <-> H2O + 4 Phenyl but 2 enoyl CoA  (cytosol)

51. R hydroxy phenyl acyl CoA thioesterase  Phenyl C40
   3 Hydroxyphenylbutanoyl CoA + H2O -> 3 Hydroxyphenylbutanoic acid + CoA + H+  (cytosol)
   Genes: k141_21_460

52. R 3 Hydroxyacid Acyl CoA Synthetase  Phenyl C40
   3 Hydroxyphenylbutanoic acid + ATP + CoA -> 3 Hydroxyphenylbutanoyl CoA + AMP + Diphosphate  (cytosol)

53. R  Hydroxyacyl CoANADP oxidoreductase
   3 Oxophenylpentanoyl CoA + H+ + NADPH <-> 3 Hydroxyphenylpentanoyl CoA + NADP+  (cytosol)
   Genes: k141_12_317

54. 3 hydroxyacyl Coa dehydratase   3R  3 hydroxyphenylpentanoyl CoA
   3 Hydroxyphenylpentanoyl CoA <-> H2O + Phenyl pent 2 enoyl CoA  (cytosol)

55. R hydroxy phenyl acyl CoA thioesterase  Phenyl C50
   3 Hydroxyphenylpentanoyl CoA + H2O -> 3 Hydroxy 5 phenylpentanoic acic + CoA + H+  (cytosol)
   Genes: k141_21_460

56. R 3 Hydroxyacid Acyl CoA Synthetase  Phenyl C50
   3 Hydroxy 5 phenylpentanoic acic + ATP + CoA -> 3 Hydroxyphenylpentanoyl CoA + AMP + Diphosphate  (cytosol)

57. R  Hydroxyacyl CoANADP oxidoreductase
   3 Oxophenylhexanoyl CoA + H+ + NADPH <-> 3 Hydroxyphenylhexanoyl CoA + NADP+  (cytosol)
   Genes: k141_12_317

58. 3 hydroxyacyl Coa dehydratase   3R  3 hydroxyphenylhexanoyl CoA
   3 Hydroxyphenylhexanoyl CoA <-> H2O + Phenyl hexa 2 enoyl CoA  (cytosol)

59. R hydroxy phenyl acyl CoA thioesterase  Phenyl C60
   3 Hydroxyphenylhexanoyl CoA + H2O -> 3 Hydroxy 6 phenylhexanoic acid + CoA + H+  (cytosol)
   Genes: k141_21_460

60. R 3 Hydroxyacid Acyl CoA Synthetase  Phenyl C60
   3 Hydroxy 6 phenylhexanoic acid + ATP + CoA -> 3 Hydroxyphenylhexanoyl CoA + AMP + Diphosphate  (cytosol)

61. R  Hydroxyacyl CoANADP oxidoreductase
   3 Oxophenylheptanoyl CoA + H+ + NADPH <-> 3 Hydroxyphenylheptanoyl CoA + NADP+  (cytosol)
   Genes: k141_12_317

62. 3 hydroxyacyl Coa dehydratase   3R  3 hydroxyphenylheptanoyl CoA
   3 Hydroxyphenylheptanoyl CoA <-> H2O + Phenyl hepta 2 enoyl CoA  (cytosol)

63. R hydroxy phenyl acyl CoA thioesterase  Phenyl C70
   3 Hydroxyphenylheptanoyl CoA + H2O -> 3 Hydroxy 7 phenylheptanoic acid + CoA + H+  (cytosol)
   Genes: k141_21_460

64. R 3 Hydroxyacid Acyl CoA Synthetase  Phenyl C70
   3 Hydroxy 7 phenylheptanoic acid + ATP + CoA -> 3 Hydroxyphenylheptanoyl CoA + AMP + Diphosphate  (cytosol)

65. R  Hydroxyacyl CoANADP oxidoreductase
   3 Oxophenyloctanoyl CoA + H+ + NADPH <-> 3 Hydroxyphenyloctanoyl CoA + NADP+  (cytosol)
   Genes: k141_12_317

66. 3 hydroxyacyl Coa dehydratase   3R  3 hydroxyphenyloctanoyl CoA
   3 Hydroxyphenyloctanoyl CoA <-> H2O + Phenyl octa 2 enoyl CoA  (cytosol)

67. R hydroxy phenyl acyl CoA thioesterase  Phenyl C80
   3 Hydroxyphenyloctanoyl CoA + H2O -> 3 Hydroxy 8 phenyloctanoic acid + CoA + H+  (cytosol)
   Genes: k141_21_460

68. R 3 Hydroxyacid Acyl CoA Synthetase  Phenyl C80
   3 Hydroxy 8 phenyloctanoic acid + ATP + CoA -> 3 Hydroxyphenyloctanoyl CoA + AMP + Diphosphate  (cytosol)

69. R  Hydroxyacyl CoANADP oxidoreductase
   3 Oxophenylnonanoyl CoA + H+ + NADPH <-> 3 Hydroxyphenylnonanoyl CoA + NADP+  (cytosol)
   Genes: k141_12_317

70. 3 hydroxyacyl Coa dehydratase   3R  3 hydroxyphenylnonanoyl CoA
   3 Hydroxyphenylnonanoyl CoA <-> H2O + Phenyl nona 2 enoyl CoA  (cytosol)

71. R hydroxy phenyl acyl CoA thioesterase  Phenyl C90
   3 Hydroxyphenylnonanoyl CoA + H2O -> 3 Hydroxy 9 phenylnonanoic acid + CoA + H+  (cytosol)
   Genes: k141_21_460

72. R 3 Hydroxyacid Acyl CoA Synthetase  Phenyl C90
   3 Hydroxy 9 phenylnonanoic acid + ATP + CoA -> 3 Hydroxyphenylnonanoyl CoA + AMP + Diphosphate  (cytosol)

73. R  Hydroxyacyl CoANADP oxidoreductase
   3 Oxo 6 acetylthiohexanoyl CoA + H+ + NADPH <-> 3 Hydroxy 6 acetylthiohexanoyl CoA + NADP+  (cytosol)
   Genes: k141_12_317

74. 3 hydroxyacyl Coa dehydratase   3R  3 hydroxy 6 acetylthiohexanoyl CoA
   3 Hydroxy 6 acetylthiohexanoyl CoA <-> 6 acetylthiohex 2 enoyl CoA + H2O  (cytosol)

75. R hydroxy acetylthio acyl CoA thioesterase  Acetylthio C60
   3 Hydroxy 6 acetylthiohexanoyl CoA + H2O -> 3 Hydroxy 6acetylthiohexanoic acid + CoA + H+  (cytosol)
   Genes: k141_21_460

76. R 3 Hydroxyacid Acyl CoA Synthetase  Acetylthio C60
   3 Hydroxy 6acetylthiohexanoic acid + ATP + CoA -> 3 Hydroxy 6 acetylthiohexanoyl CoA + AMP + Diphosphate  (cytosol)

77. R 3 Hydroxyacid Acyl CoA Synthetase  C160
   3 Hydroxyhexadecanoic acid + ATP + CoA -> 3 Hydroxyhexadecanoyl CoA + AMP + Diphosphate  (cytosol)

78. R hydroxy acyl CoA thioesterase  C160
   3 Hydroxyhexadecanoyl CoA + H2O -> 3 Hydroxyhexadecanoic acid + CoA + H+  (cytosol)
   Genes: k141_21_460

79. R 3 Hydroxyacid Acyl CoA Synthetase  C50
   3 Hydroxypentanoic acid + ATP + CoA -> 3 Hydroxpypentoyl CoA + AMP + Diphosphate  (cytosol)

80. R hydroxy acyl CoA thioesterase  C50
   3 Hydroxpypentoyl CoA + H2O -> 3 Hydroxypentanoic acid + CoA + H+  (cytosol)
   Genes: k141_21_460

81. R 3 Hydroxyacid Acyl CoA Synthetase  Acetylthio C40
   3 Hydroxy 4 acetylthiobutanoic acid + ATP + CoA -> 3 Hydroxy 4 acetylthiobutanyl CoA + AMP + Diphosphate  (cytosol)

82. R hydroxy acetylthio acyl CoA thioesterase  Acetylthio C40
   3 Hydroxy 4 acetylthiobutanyl CoA + H2O -> 3 Hydroxy 4 acetylthiobutanoic acid + CoA + H+  (cytosol)
   Genes: k141_21_460